Cardiolipin Biosynthesis CL(i-12:0/i-19:0/i-21:0/i-18:0) (SMP0053605, PW054513)

Organism: Homo sapiens
Category: Disease

Description:
Cardiolipin (CL) is an important component of the inner mitochondrial membrane where it constitutes about 20% of the total lipid composition. It is essential for the optimal function of numerous enzymes that are involved in mitochondrial energy metabolism. (Wikipedia) Cardiolipin biosynthesis occurs mainly in the mitochondria, but there also exists an alternative synthesis route for CDP-diacylglycerol that takes place in the endoplasmic reticulum. This second route may supplement this pathway. All membrane-localized enzymes are coloured dark green in the image. First, dihydroxyacetone phosphate (or glycerone phosphate) from glycolysis is used by the cytosolic enzyme glycerol-3-phosphate dehydrogenase [NAD(+)] to synthesize sn-glycerol 3-phosphate. Second, the mitochondrial outer membrane enzyme glycerol-3-phosphate acyltransferase esterifies an acyl-group to the sn-1 position of sn-glycerol 3-phosphate to form 1-acyl-sn-glycerol 3-phosphate (lysophosphatidic acid or LPA). Third, the enzyme 1-acyl-sn-glycerol-3-phosphate acyltransferase converts LPA into phosphatidic acid (PA or 1,2-diacyl-sn-glycerol 3-phosphate) by esterifying an acyl-group to the sn-2 position of the glycerol backbone. PA is then transferred to the inner mitochondrial membrane to continue cardiolipin synthesis. Fourth, magnesium-dependent phosphatidate cytidylyltransferase catalyzes the conversion of PA into CDP-diacylglycerol. Fifth, CDP-diacylglycerol--glycerol-3-phosphate 3-phosphatidyltransferase synthesizes phosphatidylglycerophosphate (PGP). Sixth, phosphatidylglycerophosphatase and protein-tyrosine phosphatase dephosphorylates PGP to form phosphatidylglycerol (PG). Last, cardiolipin synthase catalyzes the synthesis of cardiolipin by transferring a phosphatidyl group from a second CDP-diacylglycerol to PG. It requires a divalent metal cation cofactor. Newly synthesized cardiolipins undergo remodeling, a process carried out by the enzyme tafazzin. A mutated tafazzin gene disrupts this post-synthetic remodeling and causes Barth syndrome (BTHS), an X-linked human disease (PMID: 16973164). BTHS patients seem to lack acyl specificity and consequently, many potential cardiolipin species can exist (PMID: 16226238).

Steps:
1. NADH + Dihydroxyacetone phosphate + Hydrogen Ion => NAD + Glycerol 3-phosphate; enzyme: Glycerol-3-phosphate dehydrogenase [NAD(+)], cytoplasmic (GPD1)
2. Isododecanoyl-CoA + Glycerol 3-phosphate => Coenzyme A + LPA(i-12:0/0:0); enzyme: Glycerol-3-phosphate acyltransferase 1, mitochondrial (GPAM)
3. LPA(i-12:0/0:0) + Isononadecanoyl-CoA => Coenzyme A + PA(i-12:0/i-19:0); enzyme: 1-acyl-sn-glycerol-3-phosphate acyltransferase epsilon (AGPAT5)
4. Cytidine triphosphate + PA(i-12:0/i-19:0) => CDP-DG(i-12:0/i-19:0) + Pyrophosphate; enzyme: Phosphatidate cytidylyltransferase 2 (CDS2); EC 2.7.7.41
5. CDP-DG(i-12:0/i-19:0) + Glycerol 3-phosphate => Cytidine monophosphate + PGP(i-12:0/i-19:0); enzyme: CDP-diacylglycerol--glycerol-3-phosphate 3-phosphatidyltransferase, mitochondrial (PGS1); EC 2.7.8.5
6. Water + PGP(i-12:0/i-19:0) => PG(i-12:0/i-19:0) + Phosphate; enzyme: Phosphatidylglycerophosphatase and protein-tyrosine phosphatase 1 (PTPMT1)
7. PG(i-12:0/i-19:0) + CDP-DG(i-21:0/i-18:0) => Cytidine monophosphate + CL(i-12:0/i-19:0/i-21:0/i-18:0); enzyme: Cardiolipin synthase (CRLS1)

Linked pathways:
Glycolysis via Dihydroxyacetone phosphate

Proteins:
Phosphatidate cytidylyltransferase 2 (CDS2, O95674); Cardiolipin synthase (CRLS1, Q9UJA2); CDP-diacylglycerol--glycerol-3-phosphate 3-phosphatidyltransferase, mitochondrial (PGS1, Q32NB8); Glycerol-3-phosphate acyltransferase 1, mitochondrial (GPAM, Q9HCL2); Glycerol-3-phosphate dehydrogenase [NAD(+)], cytoplasmic (GPD1, P21695); Phosphatidylglycerophosphatase and protein-tyrosine phosphatase 1 (PTPMT1, Q8WUK0); 1-acyl-sn-glycerol-3-phosphate acyltransferase epsilon (AGPAT5, Q9NUQ2)

Metabolites:
CDP-DG(i-12:0/i-19:0); CDP-DG(i-21:0/i-18:0); CL(i-12:0/i-19:0/i-21:0/i-18:0); Coenzyme A; Cytidine monophosphate; Cytidine triphosphate; Dihydroxyacetone phosphate; Glycerol 3-phosphate; Hydrogen Ion; Isododecanoyl-CoA; Isononadecanoyl-CoA; LPA(i-12:0/0:0); NAD; NADH; PA(i-12:0/i-19:0); PG(i-12:0/i-19:0); PGP(i-12:0/i-19:0); Phosphate; Pyrophosphate; Water

References:
PMID 16678169, PMID 21173190, PMID 22409430, PMID 18238778, PMID 16460752, PMID 24549054, PMID 7772607, PMID 14702039, PMID 17974005